418136.12 (emmamglass/Bacterial_Pathogens_GENRE_Database): Lipoic acid metabolism
Organism: Francisella tularensis subsp. tularensis WY96-3418
4 reactions and 2 genes.
The model file names no subsystems; reactions are grouped by the subsystem or pathway that their identifiers have in BiGG, VMH, KEGG or MetaCyc, so a group may be only a fragment of its pathway.
The model names genes by KEGG entries, such as ftq:RO31_0785. These are probably homologs, not this organism's own genes.

1. ATP:lipoate adenylyltransferase, EC 2.7.7.63
   (R)-Lipoic acid + ATP → PPi + Lipoyl-AMP  (cytosol)
   Genes: ftq:RO31_0785

2. rxn07585, EC 2.7.7.63
   Lipoyl-AMP + Apoprotein ⇌ AMP + 2 H+ + Protein N6-(lipoyl)lysine  (cytosol)
   Genes: ftq:RO31_0785

3. lipoyl-[acp]:protein N6-lipoyltransferase, EC 2.3.1.181
   Lipoyl-ACP + Apoprotein ⇌ H+ + ACP + Protein N6-(lipoyl)lysine  (cytosol)
   Genes: ftw:FTW_0938

4. octanoyl-[acp]:protein N6-octanoyltransferase, EC 2.3.1.181
   Apoprotein + Octanoyl-ACP ⇌ Protein N6-(octanoyl)lysine + H+ + ACP  (cytosol)
   Genes: ftw:FTW_0938